EMBL GEMs Conexibacter woesei Iso977N: Lysine biosynthesis
Organism: Conexibacter woesei Iso977N
3 reactions and 2 genes.
The model file names no subsystems; reactions are grouped by the subsystem or pathway that their identifiers have in BiGG, VMH, KEGG or MetaCyc, so a group may be only a fragment of its pathway.

- Acetyl-CoA + H2O + 2,3,4,5-Tetrahydrodipicolinate => Coenzyme A + N-Acetyl-L-2-amino-6-oxopimelate in the cytosol. L-2,3,4,5-tetrahydrodipicolinate N2-acetyltransferase (EC 2.3.1.89), encoded by WP_051222701.1.
- L-Glutamate + N-Acetyl-L-2-amino-6-oxopimelate <=> 2-Oxoglutarate + N6-Acetyl-LL-2,6-diaminoheptanedioate in the cytosol. E N-acetyl-L,L-diaminopimelate aminotransferase (EC 2.6.1.-), encoded by WP_027007208.1.
- H2O + N6-Acetyl-LL-2,6-diaminoheptanedioate <=> LL-2,6-Diaminoheptanedioate + Acetate in the cytosol. N-acetyl-L,L-diaminopimelate deacetylase (EC 3.5.1.47), no gene assigned.

Genes: WP_027007208.1, WP_051222701.1